pentose phosphate pathway (oxidative branch) I in an organism or community that the file does not name
Subsystem of SRR22360839_bin.3 (ParkinsonLab/Chicken_microbiome), a genome-scale metabolic model of an organism or community that the file does not name. It holds 3 reactions and 1 gene.

reaction | equation | compartment | EC | gene rule | PMID
D-glucose-6-phosphate:NADP+ 1-oxidoreductase | D-glucose-6-phosphate + NADP <-> H+ + NADPH + 6-phospho-D-glucono-1-5-lactone | cytosol | 1.1.1.49 | k141_80578_28_1017 | -
beta-D-Glucose-6-phosphate:NADP+ 1-oxoreductase | NADP + beta-D-Glucose 6-phosphate <-> H+ + NADPH + 6-phospho-D-glucono-1-5-lactone | cytosol | 1.1.1.49 | k141_80578_28_1017 | -
D-glucose-6-phosphate:NADP+ 1-oxidoreductase | NADP + 6-O-phosphonato-alpha-D-glucopyranose <-> H+ + NADPH + 6-phospho-D-glucono-1-5-lactone | cytosol | 1.1.1.49 | k141_80578_28_1017 | -